Pathway: Metabolic pathways - Paraburkholderia hospita (part 12 of 12)
KEGG pathway phs01100
Organism: Paraburkholderia hospita (Prokaryotes > Bacteria > Betaproteobacteria > Paraburkholderia)
Derived from the reference map by orthology, which does not show that the pathway is active here.

[Further reactions]
- 3'-CMP <=> Cytidine. 3'-CMP + H2O <=> Cytidine + Orthophosphate (R02370, EC 3.1.3.6). Catalysed by 5'/3'-nucleotidase: C2L64_09080, C2L64_37075.
- 3-Hydroxyisovaleryl-CoA <=> 3-Methylcrotonyl-CoA. 3-Hydroxyisovaleryl-CoA <=> 3-Methylcrotonyl-CoA + H2O (R04137, EC 4.2.1.17). Catalysed by enoyl-CoA hydratase: C2L64_16025, C2L64_51885.
- 2-Aminoethylphosphonate <=> Phosphonoacetaldehyde. 2-Aminoethylphosphonate + Pyruvate <=> Phosphonoacetaldehyde + L-Alanine (R04152, EC 2.6.1.37). Catalysed by 2-aminoethylphosphonate-pyruvate transaminase: C2L64_27760, C2L64_30750, C2L64_33600.
- alpha-D-Galactosyl-(1->4)-beta-D-galactosyl-(1->4)-beta-D-glucosyl-(1<->1)-ceramide <=> Lactosylceramide. alpha-D-Galactosyl-(1->4)-beta-D-galactosyl-(1->4)-beta-D-glucosyl-(1<->1)-ceramide + H2O <=> D-Galactose + Lactosylceramide (R03618, EC 3.2.1.22). Catalysed by alpha-galactosidase: C2L64_46520, C2L64_51555.
- (2S,3S)-3-Hydroxy-2-methylbutanoyl-CoA <=> 2-Methylbut-2-enoyl-CoA. (2S,3S)-3-Hydroxy-2-methylbutanoyl-CoA <=> 2-Methylbut-2-enoyl-CoA + H2O (R04204, EC 4.2.1.17). Catalysed by enoyl-CoA hydratase: C2L64_16025, C2L64_51885.
- 2-Methylbut-2-enoyl-CoA <=> (S)-2-Methylbutanoyl-CoA. (S)-2-Methylbutanoyl-CoA + Acceptor <=> 2-Methylbut-2-enoyl-CoA + Reduced acceptor (R03172, EC 1.3.8.1, 1.3.8.7). Catalysed by butyryl-CoA dehydrogenase: C2L64_01140; acyl-CoA dehydrogenase: C2L64_11340, C2L64_18745, C2L64_27865, C2L64_38450, C2L64_40690.
- 2-Pyrone-4,6-dicarboxylate <=> (1E)-4-Oxobut-1-ene-1,2,4-tricarboxylate. 2-Pyrone-4,6-dicarboxylate + H2O <=> (1E)-4-Oxobut-1-ene-1,2,4-tricarboxylate (R04277, EC 3.1.1.57). Catalysed by 2-pyrone-4,6-dicarboxylate lactonase: C2L64_34390, C2L64_37600.
- O-1-Alk-1-enyl-2-acyl-sn-glycero-3-phosphoethanolamine <=> 1-Alkenyl-2-acylglycerol. O-1-Alk-1-enyl-2-acyl-sn-glycero-3-phosphoethanolamine + H2O <=> 1-Alkenyl-2-acylglycerol + Ethanolamine phosphate (R07381, EC 3.1.4.3). Catalysed by phospholipase C: C2L64_05405, C2L64_13315, C2L64_25070, C2L64_26245, C2L64_36285.
- 4-Carboxy-4-hydroxy-2-oxoadipate <=> (1E)-4-Oxobut-1-ene-1,2,4-tricarboxylate. 4-Carboxy-4-hydroxy-2-oxoadipate <=> (1E)-4-Oxobut-1-ene-1,2,4-tricarboxylate + H2O (R04478, EC 4.2.1.83). Catalysed by 4-oxalmesaconate hydratase: C2L64_29350, C2L64_39350.
- 3-(3-Hydroxyphenyl)propanoic acid <=> 3-(2,3-Dihydroxyphenyl)propanoate. 3-(3-Hydroxyphenyl)propanoic acid + Oxygen + NADH + H+ <=> 3-(2,3-Dihydroxyphenyl)propanoate + H2O + NAD+ (R06786, EC 1.14.13.127). Catalysed by 3-(3-hydroxy-phenyl)propionate hydroxylase: C2L64_18960, C2L64_32935.
- Phenylpropanoate <=> cis-3-(Carboxy-ethyl)-3,5-cyclo-hexadiene-1,2-diol. Phenylpropanoate + Oxygen + NADH + H+ <=> cis-3-(Carboxy-ethyl)-3,5-cyclo-hexadiene-1,2-diol + NAD+ (R06782, EC 1.14.12.19). Catalysed by 3-phenylpropionate/trans-cinnamate dioxygenase ferredoxin reductase component: C2L64_29310, C2L64_30110, C2L64_30145, C2L64_31395, C2L64_32580, C2L64_35410; 3-phenylpropionate/trans-cinnamate dioxygenase ferredoxin component: C2L64_24185, C2L64_31390, C2L64_32640, C2L64_41145, C2L64_51040.
- 5-Hydroxyindoleacetaldehyde <=> 5-Hydroxyindoleacetate. 5-Hydroxyindoleacetaldehyde + NAD+ + H2O <=> 5-Hydroxyindoleacetate + H+ + NADH (R04903, EC 1.2.1.3). Catalysed by aldehyde dehydrogenase (NAD+): C2L64_06900, C2L64_10855, C2L64_12210, C2L64_22095, C2L64_27945, C2L64_28275, C2L64_28370, C2L64_29005, C2L64_36850, C2L64_36935, C2L64_40195.
- 5-Hydroxykynurenamine <=> 4,6-Dihydroxyquinoline. 5-Hydroxykynurenamine + H2O + Oxygen <=> 4,6-Dihydroxyquinoline + Ammonia + Hydrogen peroxide + H2O (R04908, EC 1.4.3.4). Catalysed by monoamine oxidase: C2L64_21250.
- L-Selenocystathionine <=> Selenohomocysteine. L-Selenocystathionine + H2O <=> Selenohomocysteine + Ammonia + Pyruvate (R04941, EC 4.4.1.13). Catalysed by cysteine-S-conjugate beta-lyase: C2L64_08980, metC.
- Selenohomocysteine <=> L-Selenomethionine. Selenohomocysteine + 5-Methyltetrahydropteroyltri-L-glutamate <=> L-Selenomethionine + Tetrahydropteroyltri-L-glutamate (R09365, EC 2.1.1.13, 2.1.1.14). Catalysed by 5-methyltetrahydrofolate--homocysteine methyltransferase: C2L64_01220, C2L64_01225; 5-methyltetrahydropteroyltriglutamate--homocysteine methyltransferase: C2L64_25860.
- L-Selenomethionine <=> Selenomethionyl-tRNA(Met). ATP + L-Selenomethionine + tRNA(Met) <=> AMP + Diphosphate + Selenomethionyl-tRNA(Met) (R04773, EC 6.1.1.10). Catalysed by methionyl-tRNA synthetase: C2L64_12320.
- Guanosine 3'-phosphate <=> Guanosine. Guanosine 3'-phosphate + H2O <=> Guanosine + Orthophosphate (R02148, EC 3.1.3.6). Catalysed by 5'/3'-nucleotidase: C2L64_09080, C2L64_37075.
- Ethanol <=> Acetaldehyde. Ethanol + 2 Ferricytochrome c <=> 2 Ferrocytochrome c + Acetaldehyde + 2 H+ (R05198, EC 1.1.2.8). Catalysed by alcohol dehydrogenase (cytochrome c): C2L64_33215, C2L64_40155.
- trans-3-Chloroacrylic acid <=> trans-3-Chloroallyl aldehyde. trans-3-Chloroallyl aldehyde + H2O <=> trans-3-Chloroacrylic acid + 2 H+ (R05237, EC 1.2.1.3). Catalysed by aldehyde dehydrogenase (NAD+): C2L64_06900, C2L64_10855, C2L64_12210, C2L64_22095, C2L64_27945, C2L64_28275, C2L64_28370, C2L64_29005, C2L64_36850, C2L64_36935, C2L64_40195.
- trans-3-Chloroallyl aldehyde <=> trans-3-Chloro-2-propene-1-ol. trans-3-Chloro-2-propene-1-ol + NAD+ <=> trans-3-Chloroallyl aldehyde + NADH + H+ (R05233, EC 1.1.1.1). Catalysed by S-(hydroxymethyl)glutathione dehydrogenase / alcohol dehydrogenase: C2L64_02675; alcohol dehydrogenase, propanol-preferring: C2L64_31080, C2L64_40325.
- cis-3-Chloroacrylic acid <=> cis-3-Chloroallyl aldehyde. cis-3-Chloroallyl aldehyde + H2O <=> cis-3-Chloroacrylic acid + 2 H+ (R05238, EC 1.2.1.3). Catalysed by aldehyde dehydrogenase (NAD+): C2L64_06900, C2L64_10855, C2L64_12210, C2L64_22095, C2L64_27945, C2L64_28275, C2L64_28370, C2L64_29005, C2L64_36850, C2L64_36935, C2L64_40195.
- cis-3-Chloroallyl aldehyde <=> cis-3-Chloro-2-propene-1-ol. cis-3-Chloro-2-propene-1-ol + NAD+ <=> cis-3-Chloroallyl aldehyde + NADH + H+ (R05234, EC 1.1.1.1). Catalysed by S-(hydroxymethyl)glutathione dehydrogenase / alcohol dehydrogenase: C2L64_02675; alcohol dehydrogenase, propanol-preferring: C2L64_31080, C2L64_40325.
- 2,5-Dichlorohydroquinone <=> 5-Chloro-2-hydroxy-p-benzoquinone. 2,5-Dichlorohydroquinone + FADH2 + Oxygen <=> 5-Chloro-2-hydroxy-p-benzoquinone + FAD + H2O + Cl- (R05446, EC 1.14.14.-). Catalysed by flavin reductase: C2L64_40515.
- Chloroacetic acid <=> Chloroacetaldehyde. Chloroacetaldehyde + NAD+ + H2O <=> Chloroacetic acid + NADH + H+ (R05286, EC 1.2.1.3). Catalysed by aldehyde dehydrogenase (NAD+): C2L64_06900, C2L64_10855, C2L64_12210, C2L64_22095, C2L64_27945, C2L64_28275, C2L64_28370, C2L64_29005, C2L64_36850, C2L64_36935, C2L64_40195.
- Chloroacetaldehyde <=> 2-Chloroethanol. 2-Chloroethanol + 2 Ferricytochrome c <=> Chloroacetaldehyde + 2 Ferrocytochrome c + 2 H+ (R05285, EC 1.1.2.8). Catalysed by alcohol dehydrogenase (cytochrome c): C2L64_33215, C2L64_40155.
- Chloroacetic acid <=> Glycolate. Chloroacetic acid + H2O <=> Glycolate + Hydrochloric acid (R05287, EC 3.8.1.2, 3.8.1.3). Catalysed by 2-haloacid dehalogenase: C2L64_06415, C2L64_16170, C2L64_36855, C2L64_38410, C2L64_39575, C2L64_43160; haloacetate dehalogenase: C2L64_01050, C2L64_37280, C2L64_40840, C2L64_40995, C2L64_45670.
- Adipyl-CoA <=> 5-Carboxy-2-pentenoyl-CoA. Adipyl-CoA + FAD <=> 5-Carboxy-2-pentenoyl-CoA + FADH2 (R06943, EC 1.3.99.-). Catalysed by acyl-CoA dehydrogenase: C2L64_28840.
- 2-Chloromaleylacetate <=> 2-Maleylacetate. 2-Chloromaleylacetate + NADH <=> 2-Maleylacetate + NAD+ + Cl- (R05355, EC 1.3.1.32). Catalysed by maleylacetate reductase: C2L64_24280, C2L64_28365, C2L64_40535, C2L64_49325, C2L64_52630.
- 2,4,5-Trichlorophenol <=> 2,5-Dichloro-p-benzoquinone. 2,4,5-Trichlorophenol + FADH2 + Oxygen <=> 2,5-Dichloro-p-benzoquinone + FAD + H2O + Cl- (R05447, EC 1.14.14.-). Catalysed by flavin reductase: C2L64_40515.
- Fluorene <=> Fluoren-9-ol. Fluorene + Oxygen + NADH + H+ <=> Fluoren-9-ol + NAD+ + H2O (R05422, EC 1.14.12.12, 1.14.12.-). Catalysed by naphthalene 1,2-dioxygenase ferredoxin component: C2L64_35430.
- 3,6-Dichlorocatechol <=> 2,5-Dichloro-cis,cis-muconate. 3,6-Dichlorocatechol + Oxygen <=> 2,5-Dichloro-cis,cis-muconate (R05409, EC 1.13.11.-). Catalysed by chlorocatechol 1,2-dioxygenase: C2L64_52615.
- cis-2-Chloro-4-carboxymethylenebut-2-en-1,4-olide <=> 2-Chloromaleylacetate. cis-2-Chloro-4-carboxymethylenebut-2-en-1,4-olide + H2O <=> 2-Chloromaleylacetate (R05511, EC 3.1.1.45). Catalysed by carboxymethylenebutenolidase: C2L64_00580, C2L64_18725, C2L64_18900, C2L64_31620, C2L64_35490, C2L64_52625.
- 4-Chlorophenol <=> 4-Chlorocatechol. 4-Chlorophenol + Oxygen + NADPH + H+ <=> 4-Chlorocatechol + NADP+ + H2O (R05441, EC 1.14.13.20). Catalysed by 2,4-dichlorophenol 6-monooxygenase: C2L64_52635.
- 1-Carboxybiuret <=> Urea-1,3-dicarboxylate. 1-Carboxybiuret + H2O <=> Urea-1,3-dicarboxylate + Ammonia (R12333, EC 3.5.1.131). Catalysed by 1-carboxybiuret hydrolase: C2L64_35110.
- D-Arabitol <=> D-Xylulose. D-Arabitol + NAD+ <=> D-Xylulose + NADH + H+ (R05604, EC 1.1.1.11). Catalysed by D-arabinitol 4-dehydrogenase: C2L64_02750.
- D-Galactarate <=> 5-Dehydro-4-deoxy-D-glucarate. D-Galactarate <=> 5-Dehydro-4-deoxy-D-glucarate + H2O (R05608, EC 4.2.1.42). Catalysed by galactarate dehydratase: garD (C2L64_07745).
- Cobalt-precorrin 3 <=> Cobalt-precorrin 4. Cobalt-precorrin 3 + S-Adenosyl-L-methionine <=> Cobalt-precorrin 4 + S-Adenosyl-L-homocysteine (R05809, EC 2.1.1.131). Catalysed by cobalt-precorrin 5A hydrolase / cobalt-factor III methyltransferase / precorrin-3B C17-methyltransferase: cobJ.
- L-Allothreonine <=> Glycine. L-Allothreonine <=> Glycine + Acetaldehyde (R06171, EC 4.1.2.48). Catalysed by threonine aldolase: C2L64_05065, C2L64_30260.
- (R,R)-Tartaric acid <=> 2-Hydroxy-3-oxosuccinate. (R,R)-Tartaric acid + NAD+ <=> 2-Hydroxy-3-oxosuccinate + NADH + H+ (R06180, EC 1.1.1.93). Catalysed by tartrate dehydrogenase/decarboxylase / D-malate dehydrogenase: C2L64_36970, C2L64_41320.
- Anthracene <=> Anthracene-cis-1,2-dihydrodiol. Anthracene + Oxygen + NADH + H+ <=> Anthracene-cis-1,2-dihydrodiol + NAD+ (R07704, EC 1.14.12.12). Catalysed by naphthalene 1,2-dioxygenase ferredoxin component: C2L64_35430.
- 2-Fluorobenzoate <=> 2-Fluorocyclohexadiene-cis,cis-1,2-diol-1-carboxylate. 2-Fluorobenzoate + NADH + H+ + Oxygen <=> 2-Fluorocyclohexadiene-cis,cis-1,2-diol-1-carboxylate + NAD+ (R08100, EC 1.14.12.10). Catalysed by benzoate/toluate 1,2-dioxygenase subunit alpha: C2L64_29840, C2L64_48530; benzoate/toluate 1,2-dioxygenase subunit beta: benB; benzoate/toluate 1,2-dioxygenase reductase component: C2L64_29830, C2L64_45055, C2L64_49995.
- 3-Fluorobenzoate <=> 5-Fluorocyclohexadiene-cis,cis-1,2-diol-1-carboxylate. 3-Fluorobenzoate + NADH + H+ + Oxygen <=> 5-Fluorocyclohexadiene-cis,cis-1,2-diol-1-carboxylate + NAD+ (R08109, EC 1.14.12.10). Catalysed by benzoate/toluate 1,2-dioxygenase subunit alpha: C2L64_29840, C2L64_48530; benzoate/toluate 1,2-dioxygenase subunit beta: benB; benzoate/toluate 1,2-dioxygenase reductase component: C2L64_29830, C2L64_45055, C2L64_49995.
- 5-Fluorocyclohexadiene-cis,cis-1,2-diol-1-carboxylate <=> 4-Fluorocatechol. 5-Fluorocyclohexadiene-cis,cis-1,2-diol-1-carboxylate + NAD+ <=> 4-Fluorocatechol + NADH + CO2 + H+ (R08112, EC 1.3.1.25). Catalysed by dihydroxycyclohexadiene carboxylate dehydrogenase: benD.
- 4-Fluorocatechol <=> 3-Fluoro-cis,cis-muconate. 4-Fluorocatechol + Oxygen <=> 3-Fluoro-cis,cis-muconate (R08115, EC 1.13.11.1). Catalysed by catechol 1,2-dioxygenase: catA.
- 3-Fluoro-cis,cis-muconate <=> 4-Fluoromuconolactone (R08116, EC 5.5.1.1). Catalysed by muconate cycloisomerase: C2L64_19095, C2L64_29855, C2L64_52620.
- 4-Fluoromuconolactone <=> 2-Maleylacetate. 4-Fluoromuconolactone + H2O <=> 2-Maleylacetate + Hydrofluoric acid (R08121, EC 3.1.1.45). Catalysed by carboxymethylenebutenolidase: C2L64_00580, C2L64_18725, C2L64_18900, C2L64_31620, C2L64_35490, C2L64_52625.
- 4-Fluorobenzoate <=> 4-Fluorocyclohexadiene-cis,cis-1,2-diol-1-carboxylate. 4-Fluorobenzoate + NADH + H+ + Oxygen <=> 4-Fluorocyclohexadiene-cis,cis-1,2-diol-1-carboxylate + NAD+ (R08110, EC 1.14.12.10). Catalysed by benzoate/toluate 1,2-dioxygenase subunit alpha: C2L64_29840, C2L64_48530; benzoate/toluate 1,2-dioxygenase subunit beta: benB; benzoate/toluate 1,2-dioxygenase reductase component: C2L64_29830, C2L64_45055, C2L64_49995.
- 4-Fluorocyclohexadiene-cis,cis-1,2-diol-1-carboxylate <=> 4-Fluorocatechol. 4-Fluorocyclohexadiene-cis,cis-1,2-diol-1-carboxylate + NAD+ <=> 4-Fluorocatechol + NADH + CO2 + H+ (R08113, EC 1.3.1.25). Catalysed by dihydroxycyclohexadiene carboxylate dehydrogenase: benD.
- Ethanol <=> Acetaldehyde. Ethanol + Ubiquinone <=> Acetaldehyde + Ubiquinol (R09479, EC 1.1.5.5). Catalysed by alcohol dehydrogenase (quinone), cytochrome c subunit: C2L64_26685, C2L64_45745.
- FADH2 <=> FAD. FADH2 + NAD+ <=> FAD + NADH + H+ (R09748, EC 1.5.1.36, 1.5.1.37). Catalysed by flavin reductase (NADH): hpaC; flavin reductase: C2L64_40515; flavin-dependent trigonelline monooxygenase, reductase component: C2L64_38005.
- Reduced riboflavin <=> Riboflavin. Reduced riboflavin + NAD+ <=> Riboflavin + NADH + H+ (R09750, EC 1.5.1.36). Catalysed by flavin reductase (NADH): hpaC.
- 1D-chiro-Inositol <=> 1-Keto-D-chiro-inositol. 1D-chiro-Inositol + NAD+ <=> 1-Keto-D-chiro-inositol + NADH + H+ (R09951, EC 1.1.1.369). Catalysed by myo-inositol 2-dehydrogenase / D-chiro-inositol 1-dehydrogenase: iolG, C2L64_05145.
- scyllo-Inositol <=> 2,4,6/3,5-Pentahydroxycyclohexanone. scyllo-Inositol + NADP+ <=> 2,4,6/3,5-Pentahydroxycyclohexanone + NADPH + H+ (R09954, EC 1.1.1.-). Catalysed by scyllo-inositol 2-dehydrogenase (NADP+): C2L64_09840.
- Linamarin <=> Acetone cyanohydrin. Linamarin + H2O <=> Acetone cyanohydrin + beta-D-Glucose (R10040, EC 3.2.1.21). Catalysed by beta-glucosidase: C2L64_25605.
- Furfural <=> 2-Furoate. Furfural + H2O + Oxygen <=> 2-Furoate + Hydrogen peroxide (R10212). Catalysed by 5-(hydroxymethyl)furfural/furfural oxidase: C2L64_36945, C2L64_39405.
- 2-Furoate <=> 2-Furoyl-CoA. ATP + 2-Furoate + CoA <=> AMP + Diphosphate + 2-Furoyl-CoA (R02986, EC 6.2.1.31). Catalysed by 2-furoate---CoA ligase: C2L64_39395.
- 2-Furoyl-CoA <=> S-(5-Hydroxy-2-furoyl)-CoA. 2-Furoyl-CoA + Acceptor + H2O <=> S-(5-Hydroxy-2-furoyl)-CoA + Reduced acceptor (R02987, EC 1.3.99.8). Catalysed by 2-furoyl-CoA dehydrogenase large subunit: C2L64_39380; 2-furoyl-CoA dehydrogenase FAD binding subunit: C2L64_39385; 2-furoyl-CoA dehydrogenase 2Fe-2S iron sulfur subunit: C2L64_39390.
- 2-Oxoglutaryl-CoA <=> 2-Oxoglutarate. 2-Oxoglutaryl-CoA + H2O <=> 2-Oxoglutarate + CoA (R10210). Catalysed by 2-oxoglutaroyl-CoA hydrolase: C2L64_39400.
- 2-Dehydro-3-deoxy-L-fuconate <=> 2,4-Diketo-3-deoxy-L-fuconate. 2-Dehydro-3-deoxy-L-fuconate + NAD+ <=> 2,4-Diketo-3-deoxy-L-fuconate + NADH + H+ (R10690, EC 1.1.1.434). Catalysed by 2-dehydro-3-deoxy-L-fuconate 4-dehydrogenase: C2L64_32250.
- Propane <=> Propan-2-ol. Propane + NADH + H+ + Oxygen <=> Propan-2-ol + NAD+ + H2O (R10702, EC 1.14.13.227). Catalysed by propane 2-monooxygenase large subunit: C2L64_20505; propane 2-monooxygenase small subunit: C2L64_20515; propane monooxygenase reductase component: C2L64_20510; propane monooxygenase coupling protein: C2L64_20520.
- Propan-2-ol <=> Acetone. Propan-2-ol + NAD+ <=> Acetone + NADH + H+ (R10703, EC 1.1.1.-). Catalysed by alcohol dehydrogenase: C2L64_40060; NAD+-dependent secondary alcohol dehydrogenase Adh1: C2L64_20480.
- L-Rhamnose <=> L-Rhamnono-1,4-lactone. L-Rhamnose + NADP+ <=> L-Rhamnono-1,4-lactone + NADPH + H+ (R10788, EC 1.1.1.377, 1.1.1.378). Catalysed by L-rhamnose 1-dehydrogenase: C2L64_22530.
- L-Allothreonine <=> L-2-Amino-3-oxobutanoic acid. L-Allothreonine + NADP+ <=> L-2-Amino-3-oxobutanoic acid + NADPH + H+ (R10851, EC 1.1.1.381). Catalysed by 3-hydroxy acid dehydrogenase / malonic semialdehyde reductase: C2L64_14615, C2L64_30520.
- (S)-2-Aminobutanoate <=> 2-Oxobutanoate. (S)-2-Aminobutanoate + 2-Oxoglutarate <=> 2-Oxobutanoate + L-Glutamate (R10991, EC 2.6.1.42). Catalysed by branched-chain amino acid aminotransferase: C2L64_02525.
- (S)-2-Aminobutanoate <=> gamma-L-Glutamyl-L-2-aminobutyrate. ATP + L-Glutamate + (S)-2-Aminobutanoate <=> ADP + Orthophosphate + gamma-L-Glutamyl-L-2-aminobutyrate (R10993, EC 6.3.2.2). Catalysed by glutamate---cysteine ligase: gshA, C2L64_18220.
- gamma-L-Glutamyl-L-2-aminobutyrate <=> Ophthalmate. ATP + gamma-L-Glutamyl-L-2-aminobutyrate + Glycine <=> ADP + Orthophosphate + Ophthalmate (R10994, EC 6.3.2.3). Catalysed by glutathione synthase: C2L64_01475.
- L-Rhamnose <=> L-Rhamnono-1,4-lactone. L-Rhamnose + NAD+ <=> L-Rhamnono-1,4-lactone + NADH + H+ (R10995, EC 1.1.1.378). Catalysed by L-rhamnose 1-dehydrogenase: C2L64_22530.
- Oxamate <=> Oxalate. Oxamate + H2O <=> Oxalate + Ammonia (R11617, EC 3.5.1.126). Catalysed by oxamate amidohydrolase: C2L64_08245.
- H. pylori KDO2-lipid IVA <=> Stearoyl-KDO2-lipid IVA. Octadecanoyl-[acyl-carrier protein] + H. pylori KDO2-lipid IVA <=> Stearoyl-KDO2-lipid IVA + Acyl-carrier protein (R12193, EC 2.3.1.-). Catalysed by Kdo2-lipid IVA lauroyltransferase/acyltransferase: C2L64_00370, C2L64_21160.
- Acyl-[acyl-carrier protein] <=> Acyl phosphate. Acyl-[acyl-carrier protein] + Orthophosphate <=> Acyl phosphate + Acyl-carrier protein (R12240, EC 2.3.1.274). Catalysed by phosphate acyltransferase: C2L64_04585.
- Daidzin <=> Daidzein. Daidzin + H2O <=> Daidzein + beta-D-Glucose (R13051, EC 3.2.1.21). Catalysed by beta-glucosidase: C2L64_25605.
- D-Cysteate <=> Pyruvate. D-Cysteate + H2O <=> Pyruvate + HSO3- + Ammonia (R13759). Catalysed by L-cysteate sulfo-lyase: C2L64_41080.
- Acyl-[acyl-carrier protein] + Malonyl-[acyl-carrier protein] <=> 3-Oxoacyl-[acyl-carrier protein] + CO2 + Acyl-carrier protein (R02768, EC 2.3.1.179, 2.3.1.41). Catalysed by 3-oxoacyl-[acyl-carrier-protein] synthase I: C2L64_03905, C2L64_03925; 3-oxoacyl-[acyl-carrier-protein] synthase II: C2L64_03920, fabF.

[Other genes on the map]
- petA (C2L64_16350): ubiquinol-cytochrome c reductase iron-sulfur subunit [K00411; EC 7.1.1.8]
- petA (C2L64_37195): ubiquinol-cytochrome c reductase iron-sulfur subunit [K00411; EC 7.1.1.8]
- C2L64_16345: cytochrome bc complex cytochrome b subunit [K00412]
- C2L64_16340: cytochrome c1 [K00413]
- C2L64_01665: cytochrome bd-I oxidase subunit CydX [K00424; EC 7.1.1.7]
- C2L64_03205: acyl-CoA desaturase [K00507; EC 1.14.19.1]
- C2L64_34570: acyl-CoA desaturase [K00507; EC 1.14.19.1]
- C2L64_17945: F0F1 ATP synthase subunit A [K02108]
- C2L64_17935: ATP synthase subunit B [K02109]
- C2L64_17940: F0F1 ATP synthase subunit C [K02110]
- C2L64_17925: F0F1 ATP synthase subunit alpha [K02111; EC 7.1.2.2, 7.2.2.1]
- atpD (C2L64_17915): F0F1 ATP synthase subunit beta [K02112; EC 7.1.2.2, 7.2.2.1]
- C2L64_17930: F0F1 ATP synthase subunit delta [K02113]
- C2L64_17910: F0F1 ATP synthase subunit epsilon [K02114]
- C2L64_17920: F0F1 ATP synthase subunit gamma [K02115]
- C2L64_01570: cytochrome c oxidase assembly protein [K02258]
- ctaD (C2L64_01565): cytochrome c oxidase subunit I [K02274; EC 7.1.1.9]
- C2L64_01955: cytochrome C oxidase subunit I [K02274; EC 7.1.1.9]
- C2L64_47970: cytochrome C oxidase subunit I [K02274; EC 7.1.1.9]
- ctaD (C2L64_50795): cytochrome c oxidase subunit I [K02274; EC 7.1.1.9]
- coxB (C2L64_01560): cytochrome c oxidase subunit II [K02275; EC 7.1.1.9]
- C2L64_01960: cytochrome C oxidase subunit II [K02275; EC 7.1.1.9]
- C2L64_09370: hypothetical protein [K02275; EC 7.1.1.9]
- C2L64_47975: cytochrome C oxidase subunit II [K02275; EC 7.1.1.9]
- C2L64_50800: cytochrome B [K02275; EC 7.1.1.9]
- C2L64_01580: cytochrome c oxidase subunit 3 [K02276; EC 7.1.1.9]
- C2L64_50785: bb3-type cytochrome oxidase subunit IV [K02276; EC 7.1.1.9]
- C2L64_50790: cytochrome oxidase subunit III [K02276; EC 7.1.1.9]
- C2L64_50780: cytochrome C oxidase subunit IV [K02277; EC 7.1.1.9]
- cyoC (C2L64_19445): cytochrome o ubiquinol oxidase subunit III [K02299]
- cyoC (C2L64_28655): cytochrome o ubiquinol oxidase subunit III [K02299]
- cyoC (C2L64_39945): cytochrome o ubiquinol oxidase subunit III [K02299]
- cyoD (C2L64_19440): cytochrome o ubiquinol oxidase subunit IV [K02300]
- cyoD (C2L64_28650): cytochrome o ubiquinol oxidase subunit IV [K02300]
- cyoD (C2L64_39940): cytochrome o ubiquinol oxidase subunit IV [K02300]
- C2L64_22100: ribose ABC transporter [K02431; EC 5.1.3.29]
- C2L64_22705: ferredoxin [K02639]
- waaC (C2L64_03650): lipopolysaccharide heptosyltransferase I [K02841; EC 2.4.99.23]
- waaC (C2L64_12710): lipopolysaccharide heptosyltransferase I [K02841; EC 2.4.99.23]
- waaF (C2L64_02515): lipopolysaccharide heptosyltransferase II [K02843; EC 2.4.99.24]
- C2L64_11735: O-antigen ligase domain-containing protein [K02847; EC 2.4.99.26]
- C2L64_31470: glycosyl transferase [K02849; EC 2.4.99.25]
- C2L64_15940: penicillin-binding protein 2 [K03587; EC 3.4.16.4]
- C2L64_30780: penicillin-binding protein 2 [K03587; EC 3.4.16.4]
- mtgA (C2L64_15635): monofunctional biosynthetic peptidoglycan transglycosylase [K03814; EC 2.4.99.28]
- C2L64_43250: oxidoreductase [K03863]
- C2L64_10880: NAD(P)/FAD-dependent oxidoreductase [K03885; EC 1.6.5.9]
- C2L64_13015: NAD(P)/FAD-dependent oxidoreductase [K03885; EC 1.6.5.9]
- C2L64_31625: NAD(P)/FAD-dependent oxidoreductase [K03885; EC 1.6.5.9]
- C2L64_39800: NAD(P)/FAD-dependent oxidoreductase [K03885; EC 1.6.5.9]
- C2L64_43630: FAD-dependent oxidoreductase [K03885; EC 1.6.5.9]
- C2L64_45765: FAD-dependent oxidoreductase [K03885; EC 1.6.5.9]
- C2L64_06985: penicillin-binding protein [K05366; EC 2.4.99.28, 3.4.16.4]
- C2L64_16655: penicillin-binding protein 1A [K05366; EC 2.4.99.28, 3.4.16.4]
- C2L64_20635: penicillin-binding protein [K05366; EC 2.4.99.28, 3.4.16.4]
- C2L64_31355: penicillin-binding protein [K05366; EC 2.4.99.28, 3.4.16.4]
- pbpC (C2L64_09180): penicillin-binding protein 1C [K05367; EC 2.4.99.28]
- mrdA (C2L64_00230): penicillin-binding protein 2 [K05515; EC 3.4.16.4]
- C2L64_01330: D-alanyl-D-alanine carboxypeptidase [K07258; EC 3.4.16.4]
- dacB (C2L64_02585): D-alanyl-D-alanine carboxypeptidase/D-alanyl-D-alanine-endopeptidase [K07259; EC 3.4.16.4, 3.4.21.-]
- C2L64_00655: cytochrome C [K08738]
- C2L64_12470: cytochrome C [K08738]
- C2L64_27075: cytochrome C552 [K08738]
- C2L64_31125: cytochrome C [K08738]
- C2L64_19030: ornithine monooxygenase [K10531; EC 1.14.13.195, 1.14.13.196]
- ctaD (C2L64_50205): cytochrome c oxidase subunit I [K15408; EC 7.1.1.9]
- C2L64_30310: VWA domain-containing protein [K16257]
- C2L64_30315: MxaK protein [K16258]
- C2L64_30320: VWA domain-containing protein [K16259]

[Modules complete in this genome]
- Valine/isoleucine biosynthesis, pyruvate => valine / 2-oxobutanoate => isoleucine (M00019)
- Serine biosynthesis, glycerate-3P => serine (M00020)
- Cysteine biosynthesis, serine => cysteine (M00021)
- Shikimate pathway, phosphoenolpyruvate + erythrose-4P => chorismate (M00022)
- Tryptophan biosynthesis, chorismate => tryptophan (M00023)
- Phenylalanine biosynthesis, chorismate => phenylpyruvate => phenylalanine (M00024)
- Tyrosine biosynthesis, chorismate => HPP => tyrosine (M00025)
- Tetrahydrofolate biosynthesis, GTP => THF (M00126)
- Histidine biosynthesis, PRPP => histidine (M00026)
- Ornithine biosynthesis, glutamate => ornithine (M00028)
- Pyrimidine degradation, uracil => beta-alanine, thymine => 3-aminoisobutanoate (M00046)
- De novo purine biosynthesis, PRPP + glutamine => IMP (M00048)
- Adenine ribonucleotide biosynthesis, IMP => ADP,ATP (M00049)
- Guanine ribonucleotide biosynthesis, IMP => GDP,GTP (M00050)
- Pyrimidine ribonucleotide biosynthesis, UMP => UDP/UTP,CDP/CTP (M00052)
- Deoxyribonucleotide biosynthesis, ADP/GDP/CDP/UDP => dATP/dGTP/dCTP/dUTP (M00053)
- Leucine degradation, leucine => acetoacetate + acetyl-CoA (M00036)
- beta-Oxidation, acyl-CoA synthesis (M00086)
- CMP-KDO biosynthesis, ribulose-5P => CMP-KDO (M00063)
- ADP-LDmanHep biosynthesis, sedoheptulose-7P => ADP-LDmanHep (M00064)
- Cytochrome bd ubiquinol oxidase (M00153)
- Tyrosine degradation, tyrosine => homogentisate (M00044)
- Histidine degradation, histidine => N-formiminoglutamate => glutamate (M00045)
- NADH:quinone oxidoreductase, prokaryotes (M00144)
- Succinate dehydrogenase, prokaryotes (M00149)
- Citrate cycle, first carbon oxidation, oxaloacetate => 2-oxoglutarate (M00010)
- Citrate cycle, second carbon oxidation, 2-oxoglutarate => oxaloacetate (M00011)
- Glyoxylate cycle (M00012)
- Glycolysis, core module involving three-carbon compounds (M00002)
- Gluconeogenesis, oxaloacetate => fructose-6P (M00003)
- Pentose phosphate pathway (Pentose phosphate cycle) (M00004)
- PRPP biosynthesis, ribose-5P => PRPP (M00005)
- Pentose phosphate pathway, oxidative phase, glucose-6P => ribulose-5P (M00006)
- NAD biosynthesis, aspartate => quinolinate => NAD (M00115)
- Ubiquinone biosynthesis, prokaryotes, chorismate (+ polyprenyl-PP) => ubiquinol (M00117)
- Glutathione biosynthesis, glutamate => glutathione (M00118)
- Pantothenate biosynthesis, valine/L-aspartate => pantothenate (M00119)
- Pentose phosphate pathway, non-oxidative phase, fructose-6P => ribose-5P (M00007)
- Entner-Doudoroff pathway, glucose-6P => glyceraldehyde-3P + pyruvate (M00008)
- Citrate cycle (TCA cycle, Krebs cycle) (M00009)
- Proline biosynthesis, glutamate => proline (M00015)
- Lysine biosynthesis, succinyl-DAP pathway, aspartate => lysine (M00016)
- Threonine biosynthesis, aspartate => homoserine => threonine (M00018)
- Coenzyme A biosynthesis, pantothenate => CoA (M00120)
- Heme biosynthesis, plants and bacteria, glutamate => heme (M00121)
- Cobalamin biosynthesis, cobyrinate a,c-diamide => cobalamin (M00122)
- Biotin biosynthesis, pimeloyl-ACP/CoA => biotin (M00123)
- Assimilatory sulfate reduction, sulfate => H2S (M00176)
- Homoprotocatechuate degradation, homoprotocatechuate => 2-oxohept-3-enedioate (M00533)
- Purine degradation, xanthine => urea (M00546)
- Cytochrome bc1 complex respiratory unit (M00151)
- Cytochrome c oxidase, prokaryotes (M00155)
- UDP-Glc biosynthesis, Glc => UDP-Glc (M00549)
- Galactonate degradation, De Ley-Doudoroff pathway, galactonate => glycerate-3P (M00552)
- Betaine biosynthesis, choline => betaine (M00555)
- Glycine cleavage system (M00621)
- Cytochrome o ubiquinol oxidase (M00417)
- Dissimilatory nitrate reduction, nitrate => ammonia (M00530)
- Benzoate degradation, benzoate => catechol / methylbenzoate => methylcatechol (M00551)
- Anthranilate degradation, anthranilate => catechol (M00637)
- Trehalose biosynthesis, D-glucose-1P => trehalose (M00565)
- Catechol ortho-cleavage, catechol => 3-oxoadipate (M00568)
- Isoleucine biosynthesis, threonine => 2-oxobutanoate => isoleucine (M00570)
- F-type ATPase, prokaryotes and chloroplasts (M00157)
- Phosphate acetyltransferase-acetate kinase pathway, acetyl-CoA => acetate (M00579)
- Leucine biosynthesis, 2-oxoisovalerate => 2-oxoisocaproate (M00432)
- Fatty acid biosynthesis, initiation (M00082)
- Fatty acid biosynthesis, elongation (M00083)
- CAM (Crassulacean acid metabolism), dark (M00168)
- Pyruvate oxidation, pyruvate => acetyl-CoA (M00307)
- Phthalate degradation, phthalate => protocatechuate (M00623)
- beta-Oxidation (M00087)
- Phosphatidylethanolamine (PE) biosynthesis, PA => PS => PE (M00093)
- Reductive pentose phosphate cycle (Calvin cycle) (M00165)
- Arginine biosynthesis, ornithine => arginine (M00844)
- dTDP-L-Rha biosynthesis, Glc-1P => dTDP-L-Rha (M00793)
- Glycogen biosynthesis, glucose-1P => glycogen/starch (M00854)
- Arginine succinyltransferase pathway, arginine => glutamate (M00879)
- Lipoic acid biosynthesis, plants and bacteria, octanoyl-ACP => dihydrolipoyl-E2/H (M00881)
- Molybdenum cofactor biosynthesis, GTP => molybdenum cofactor (M00880)
- Pyrimidine deoxyribonucleotide biosynthesis, UDP => dTTP (M00938)
- Betaine degradation, bacteria, betaine => pyruvate (M00975)
- Hydroxyproline degradation, trans-4-hydroxy-L-proline => 2-oxoglutarate (M00948)
- Proline degradation, proline => glutamate (M00970)
- Guanine ribonucleotide degradation, GMP => Urate (M00959)
- UDP-GlcNAc biosynthesis, prokaryotes, Fru-6P => UDP-GlcNAc (M00909)
- Adenine ribonucleotide degradation, AMP => Urate (M00958)
- UDP-MurNAc biosynthesis, Fru-6P => UDP-MurNAc (M00995)
- GDP-L-Fuc biosynthesis, GDP-Man => GDP-L-Fuc (M01016)
- GDP-DDmanHep biosynthesis, sedoheptulose-7P => GDP-DDmanHep (M01028)
- UDP-GalNAcA biosynthesis, UDP-GlcNAc => UDP-GalNAcA (M01036)
- PreQ1 biosynthesis, GTP => 7-Aminomethyl-7-deazaguanine (M00988)
- UDP-MurNAc biosynthesis, anhMurNAc => UDP-MurNAc (M00996)
- Methylcitrate cycle (M00982)
- GDP-Man biosynthesis, Fru-6P => GDP-Man (M01000)
- GDP-6-deoxy-Tal biosynthesis, GDP-Man => GDP-6-deoxy-Tal (M01019)

[Related pathways]
- Glycolysis / Gluconeogenesis; Citrate cycle (TCA cycle); Pentose phosphate pathway; Pentose and glucuronate interconversions; Fructose and mannose metabolism; Galactose metabolism; Ascorbate and aldarate metabolism; Fatty acid biosynthesis; Fatty acid degradation; Steroid biosynthesis; Ubiquinone and other terpenoid-quinone biosynthesis; Oxidative phosphorylation; Arginine biosynthesis; Purine metabolism; Pyrimidine metabolism; Alanine, aspartate and glutamate metabolism; Glycine, serine and threonine metabolism; Monobactam biosynthesis; Cysteine and methionine metabolism; Valine, leucine and isoleucine degradation; Valine, leucine and isoleucine biosynthesis; Lysine biosynthesis; Lysine degradation; Penicillin and cephalosporin biosynthesis; Arginine and proline metabolism; Carbapenem biosynthesis; Histidine metabolism; Tyrosine metabolism; Phenylalanine metabolism; Chlorocyclohexane and chlorobenzene degradation; Benzoate degradation; Fluorobenzoate degradation; Furfural degradation; Tryptophan metabolism; Phenylalanine, tyrosine and tryptophan biosynthesis; Novobiocin biosynthesis; beta-Alanine metabolism; Taurine and hypotaurine metabolism; Phosphonate and phosphinate metabolism; Selenocompound metabolism; Cyanoamino acid metabolism; D-Amino acid metabolism; Glutathione metabolism; Starch and sucrose metabolism; Other glycan degradation; Amino sugar and nucleotide sugar metabolism; Streptomycin biosynthesis; Polyketide sugar unit biosynthesis; Acarbose and validamycin biosynthesis; Lipopolysaccharide biosynthesis; O-Antigen nucleotide sugar biosynthesis; Exopolysaccharide biosynthesis; Peptidoglycan biosynthesis; Teichoic acid biosynthesis; Glycerolipid metabolism; Inositol phosphate metabolism; Glycerophospholipid metabolism; alpha-Linolenic acid metabolism; Sphingolipid metabolism; Pyruvate metabolism; Dioxin degradation; Xylene degradation; Toluene degradation; Polycyclic aromatic hydrocarbon degradation; Chloroalkane and chloroalkene degradation; Naphthalene degradation; Aminobenzoate degradation; Glyoxylate and dicarboxylate metabolism; Nitrotoluene degradation; Propanoate metabolism; Ethylbenzene degradation; Styrene degradation; Butanoate metabolism; C5-Branched dibasic acid metabolism; One carbon pool by folate; Methane metabolism; Carbon fixation in photosynthetic organisms; Thiamine metabolism; Riboflavin metabolism; Vitamin B6 metabolism; Nicotinate and nicotinamide metabolism; Pantothenate and CoA biosynthesis; Biotin metabolism; Lipoic acid metabolism; Folate biosynthesis; Atrazine degradation; Porphyrin metabolism; Terpenoid backbone biosynthesis; Limonene degradation; Carotenoid biosynthesis; Pinene, camphor and geraniol degradation; Sesquiterpenoid and triterpenoid biosynthesis; Nitrogen metabolism; Sulfur metabolism; Caprolactam degradation; Degradation of flavonoids; Biosynthesis of various alkaloids; Biosynthesis of various antibiotics; Biosynthesis of various plant secondary metabolites; Biosynthesis of unsaturated fatty acids; Biosynthesis of type II polyketide products
